Gut microbiome atlas model msp_0792: Methane metabolism
Organism: Clostridium perfringens (metagenomic species pangenome msp_0792)
7 reactions.
The model file names no subsystems; reactions are grouped by the subsystem or pathway that their identifiers have in BiGG, VMH, KEGG or MetaCyc, so a group may be only a fragment of its pathway.

1. (R)-2-phospho-3-sulfolactate phosphohydrolase (rxn04036), EC 3.1.3.71
   H2O + (2R)-Phosphosulfolactate -> Phosphate + H+ + (2R)-3-Sulfolactate  (cytosol)

2. Hydrogen:(acceptor) oxidoreductase (rxn06299), EC 1.12.98.1
   Coenzyme F420 + H2 -> Reduced coenzyme F420  (cytosol)

3. carbon-monoxide,water:ferredoxin oxidoreductase (rxn07189), EC 1.2.7.4
   H2O + CO + Oxidizedferredoxin <-> CO2 + 3 H+ + Reducedferredoxin  (cytosol)

4. rxn07849, EC 1.2.99.5
   H2O + Formylmethanofuran <-> Formate + Methanofuran  (cytosol)

5. ATP:D-fructose-6-phosphate 1-phosphotransferase (rxn00545), EC 2.7.1.11
   ATP + D-fructose-6-phosphate -> ADP + D-fructose-1,6-bisphosphate  (cytosol)

6. D-Fructose-1,6-bisphosphate 1-phosphohydrolase (rxn00549), EC 3.1.3.11
   H2O + D-fructose-1,6-bisphosphate -> Phosphate + H+ + D-fructose-6-phosphate  (cytosol)

7. D-Fructose-1,6-bisphosphate D-glyceraldehyde-3-phosphate-lyase (rxn00786), EC 4.1.2.13
   D-fructose-1,6-bisphosphate <-> Glycerone-phosphate + Glyceraldehyde3-phosphate  (cytosol)